A KEGG organism pathway
Organism: Allomuricauda ruestringensis (Prokaryotes > Bacteria > Bacteroidota > Flagellimonas) (part 1 of 2)
The steps and any description are KEGG's general ones. This genome's genes are matched to them by orthology.

Reaction sequence 1:
1) L-Glutamate <=> L-Glutamyl-tRNA(Glu). tRNA(Glu) + L-Glutamate + ATP <=> L-Glutamyl-tRNA(Glu) + Diphosphate + AMP (R05578, EC 6.1.1.17). Catalysed by glutamyl-tRNA synthetase: Murru_1329.
2) L-Glutamyl-tRNA(Glu) <=> (S)-4-Amino-5-oxopentanoate. L-Glutamyl-tRNA(Glu) + NADPH + H+ <=> (S)-4-Amino-5-oxopentanoate + tRNA(Glu) + NADP+ (R04109, EC 1.2.1.70). Catalysed by glutamyl-tRNA reductase: Murru_1491.
3) (S)-4-Amino-5-oxopentanoate <=> 5-Aminolevulinate. 5-Aminolevulinate <=> (S)-4-Amino-5-oxopentanoate (R02272, EC 5.4.3.8). Catalysed by glutamate-1-semialdehyde 2,1-aminomutase: Murru_0800.
4) 5-Aminolevulinate <=> Porphobilinogen. 2 5-Aminolevulinate <=> Porphobilinogen + 2 H2O (R00036, EC 4.2.1.24). Catalysed by porphobilinogen synthase: Murru_1482.
5) Porphobilinogen <=> Hydroxymethylbilane. 4 Porphobilinogen + H2O <=> Hydroxymethylbilane + 4 Ammonia (R00084, EC 2.5.1.61). Catalysed by hydroxymethylbilane synthase: Murru_1490.
6) Hydroxymethylbilane <=> Uroporphyrinogen III. Hydroxymethylbilane <=> Uroporphyrinogen III + H2O (R03165, EC 4.2.1.75). Catalysed by uroporphyrinogen-III synthase: Murru_0997, Murru_1489.
7) Uroporphyrinogen III <=> Coproporphyrinogen III. Uroporphyrinogen III <=> Coproporphyrinogen III + 4 CO2 (R03197, EC 4.1.1.37). Catalysed by uroporphyrinogen decarboxylase: Murru_1488.
8) Coproporphyrinogen III <=> Protoporphyrinogen IX. Coproporphyrinogen III + Oxygen <=> Protoporphyrinogen IX + 2 CO2 + 2 H2O (R03220, EC 1.3.3.3). Catalysed by coproporphyrinogen III oxidase: Murru_1486. Alternatively: Coproporphyrinogen III + 2 S-Adenosyl-L-methionine <=> Protoporphyrinogen IX + 2 CO2 + 2 L-Methionine + 2 5'-Deoxyadenosine (R06895, EC 1.3.98.3). Catalysed by oxygen-independent coproporphyrinogen III oxidase: Murru_1785.
9) Protoporphyrinogen IX => Protoporphyrin. Protoporphyrinogen IX + 3 Quinone <=> Protoporphyrin + 3 Hydroquinone (R09489, EC 1.3.5.3). Catalysed by menaquinone-dependent protoporphyrinogen oxidase: Murru_0458. Alternatively: Protoporphyrinogen IX + 3 Acceptor <=> Protoporphyrin + 3 Reduced acceptor (R12605, EC 1.3.99.-). Catalysed by protoporphyrinogen IX oxidase: Murru_1416.
10) Protoporphyrin <=> Heme. Protoporphyrin + Fe2+ <=> Heme + 2 H+ (R00310, EC 4.98.1.1). Catalysed by protoporphyrin/coproporphyrin ferrochelatase: Murru_1496.

Reaction sequence 2:
1) Pyruvate <=> (S)-2-Acetolactate. (S)-2-Acetolactate + CO2 <=> 2 Pyruvate (R00226, EC 2.2.1.6). Catalysed by acetolactate synthase I/II/III large subunit: Murru_3251; acetolactate synthase I/III small subunit: Murru_3250.
2) (S)-2-Acetolactate <=> 3-Hydroxy-3-methyl-2-oxobutanoic acid (R05071, EC 1.1.1.86). Catalysed by ketol-acid reductoisomerase: Murru_3249.
3) 3-Hydroxy-3-methyl-2-oxobutanoic acid <=> (R)-2,3-Dihydroxy-3-methylbutanoate. (R)-2,3-Dihydroxy-3-methylbutanoate + NADP+ <=> 3-Hydroxy-3-methyl-2-oxobutanoic acid + NADPH + H+ (R04440, EC 1.1.1.86). Catalysed by ketol-acid reductoisomerase: Murru_3249.
  Alternative to steps 2-3: (S)-2-Acetolactate => (R)-2,3-Dihydroxy-3-methylbutanoate. (R)-2,3-Dihydroxy-3-methylbutanoate + NADP+ <=> (S)-2-Acetolactate + NADPH + H+ (R04439, EC 1.1.1.86). Catalysed by ketol-acid reductoisomerase: Murru_3249.
4) (R)-2,3-Dihydroxy-3-methylbutanoate <=> 3-Methyl-2-oxobutanoic acid. (R)-2,3-Dihydroxy-3-methylbutanoate <=> 3-Methyl-2-oxobutanoic acid + H2O (R04441, EC 4.2.1.9). Catalysed by dihydroxy-acid dehydratase: Murru_3252.
5) 3-Methyl-2-oxobutanoic acid <=> L-Valine. L-Valine + 2-Oxoglutarate <=> 3-Methyl-2-oxobutanoic acid + L-Glutamate (R01214, EC 2.6.1.42). Catalysed by branched-chain amino acid aminotransferase: Murru_0385, Murru_2933.
6) New starting compound: 2-Oxobutanoate <=> (S)-2-Aceto-2-hydroxybutanoate. Pyruvate + 2-Oxobutanoate <=> (S)-2-Aceto-2-hydroxybutanoate + CO2 (R08648, EC 2.2.1.6). Catalysed by acetolactate synthase I/II/III large subunit: Murru_3251; acetolactate synthase I/III small subunit: Murru_3250.
7) (S)-2-Aceto-2-hydroxybutanoate <=> (R)-3-Hydroxy-3-methyl-2-oxopentanoate (R05069, EC 1.1.1.86). Catalysed by ketol-acid reductoisomerase: Murru_3249.
8) (R)-3-Hydroxy-3-methyl-2-oxopentanoate <=> (R)-2,3-Dihydroxy-3-methylpentanoate. (R)-2,3-Dihydroxy-3-methylpentanoate + NADP+ <=> (R)-3-Hydroxy-3-methyl-2-oxopentanoate + NADPH + H+ (R05068, EC 1.1.1.86). Catalysed by ketol-acid reductoisomerase: Murru_3249.
9) (R)-2,3-Dihydroxy-3-methylpentanoate <=> (S)-3-Methyl-2-oxopentanoic acid. (R)-2,3-Dihydroxy-3-methylpentanoate <=> (S)-3-Methyl-2-oxopentanoic acid + H2O (R05070, EC 4.2.1.9). Catalysed by dihydroxy-acid dehydratase: Murru_3252.
10) (S)-3-Methyl-2-oxopentanoic acid <=> L-Isoleucine. L-Isoleucine + 2-Oxoglutarate <=> (S)-3-Methyl-2-oxopentanoic acid + L-Glutamate (R02199, EC 2.6.1.42). Catalysed by branched-chain amino acid aminotransferase: Murru_0385, Murru_2933.

Reaction sequence 3:
1) 5-Phospho-alpha-D-ribose 1-diphosphate <=> 1-(5-Phospho-D-ribosyl)-ATP. 1-(5-Phospho-D-ribosyl)-ATP + Diphosphate <=> ATP + 5-Phospho-alpha-D-ribose 1-diphosphate (R01071, EC 2.4.2.17). Catalysed by ATP phosphoribosyltransferase: Murru_3112.
2) 1-(5-Phospho-D-ribosyl)-ATP <=> Phosphoribosyl-AMP. 1-(5-Phospho-D-ribosyl)-ATP + H2O <=> Phosphoribosyl-AMP + Diphosphate (R04035, EC 3.6.1.31). Catalysed by phosphoribosyl-AMP cyclohydrolase / phosphoribosyl-ATP pyrophosphohydrolase: Murru_3121.
3) Phosphoribosyl-AMP <=> 5-(5-Phospho-D-ribosylaminoformimino)-1-(5-phosphoribosyl)-imidazole-4-carboxamide. Phosphoribosyl-AMP + H2O <=> 5-(5-Phospho-D-ribosylaminoformimino)-1-(5-phosphoribosyl)-imidazole-4-carboxamide (R04037, EC 3.5.4.19). Catalysed by phosphoribosyl-AMP cyclohydrolase / phosphoribosyl-ATP pyrophosphohydrolase: Murru_3121.
4) 5-(5-Phospho-D-ribosylaminoformimino)-1-(5-phosphoribosyl)-imidazole-4-carboxamide <=> N-(5'-Phospho-D-1'-ribulosylformimino)-5-amino-1-(5''-phospho-D-ribosyl)-4-imidazolecarboxamide (R04640, EC 5.3.1.16). Catalysed by phosphoribosylformimino-5-aminoimidazole carboxamide ribotide isomerase: Murru_3118.
5) N-(5'-Phospho-D-1'-ribulosylformimino)-5-amino-1-(5''-phospho-D-ribosyl)-4-imidazolecarboxamide <=> D-erythro-1-(Imidazol-4-yl)glycerol 3-phosphate. N-(5'-Phospho-D-1'-ribulosylformimino)-5-amino-1-(5''-phospho-D-ribosyl)-4-imidazolecarboxamide + L-Glutamine <=> D-erythro-1-(Imidazol-4-yl)glycerol 3-phosphate + 1-(5'-Phosphoribosyl)-5-amino-4-imidazolecarboxamide + L-Glutamate (R04558, EC 4.3.2.10). Catalysed by imidazole glycerol-phosphate synthase subunit HisF: Murru_3120; imidazole glycerol-phosphate synthase subunit HisH: Murru_3116.
6) D-erythro-1-(Imidazol-4-yl)glycerol 3-phosphate <=> 3-(Imidazol-4-yl)-2-oxopropyl phosphate. D-erythro-1-(Imidazol-4-yl)glycerol 3-phosphate <=> 3-(Imidazol-4-yl)-2-oxopropyl phosphate + H2O (R03457, EC 4.2.1.19). Catalysed by imidazoleglycerol-phosphate dehydratase / histidinol-phosphatase: Murru_3115.
7) 3-(Imidazol-4-yl)-2-oxopropyl phosphate <=> L-Histidinol phosphate. L-Histidinol phosphate + 2-Oxoglutarate <=> 3-(Imidazol-4-yl)-2-oxopropyl phosphate + L-Glutamate (R03243, EC 2.6.1.9). Catalysed by histidinol-phosphate aminotransferase: Murru_1822, Murru_3114.
8) L-Histidinol phosphate <=> L-Histidinol. L-Histidinol phosphate + H2O <=> L-Histidinol + Orthophosphate (R03013, EC 3.1.3.15). Catalysed by imidazoleglycerol-phosphate dehydratase / histidinol-phosphatase: Murru_3115.
9) L-Histidinol <=> L-Histidinal. L-Histidinol + NAD+ <=> L-Histidinal + NADH + H+ (R03012, EC 1.1.1.23). Catalysed by histidinol dehydrogenase: Murru_3113.
10) L-Histidinal <=> L-Histidine. L-Histidinal + H2O + NAD+ <=> L-Histidine + NADH + H+ (R01163, EC 1.1.1.23). Catalysed by histidinol dehydrogenase: Murru_3113.

Reaction sequence 4:
1) L-Aspartate <=> 4-Phospho-L-aspartate. ATP + L-Aspartate <=> ADP + 4-Phospho-L-aspartate (R00480, EC 2.7.2.4). Catalysed by aspartate kinase: Murru_1653; bifunctional aspartokinase / homoserine dehydrogenase 1: Murru_1954, Murru_2447.
2) 4-Phospho-L-aspartate <=> L-Aspartate 4-semialdehyde. L-Aspartate 4-semialdehyde + Orthophosphate + NADP+ <=> 4-Phospho-L-aspartate + NADPH + H+ (R02291, EC 1.2.1.11). Catalysed by aspartate-semialdehyde dehydrogenase: Murru_1251.
3) L-Aspartate 4-semialdehyde <=> (2S,4S)-4-Hydroxy-2,3,4,5-tetrahydrodipicolinate. L-Aspartate 4-semialdehyde + Pyruvate <=> (2S,4S)-4-Hydroxy-2,3,4,5-tetrahydrodipicolinate + H2O (R10147, EC 4.3.3.7). Catalysed by 4-hydroxy-tetrahydrodipicolinate synthase: Murru_3464.
4) (2S,4S)-4-Hydroxy-2,3,4,5-tetrahydrodipicolinate <=> 2,3,4,5-Tetrahydrodipicolinate. 2,3,4,5-Tetrahydrodipicolinate + NAD+ + H2O <=> (2S,4S)-4-Hydroxy-2,3,4,5-tetrahydrodipicolinate + NADH + H+ (R04198, EC 1.17.1.8). Catalysed by 4-hydroxy-tetrahydrodipicolinate reductase: Murru_0253. Alternatively: 2,3,4,5-Tetrahydrodipicolinate + NADP+ + H2O <=> (2S,4S)-4-Hydroxy-2,3,4,5-tetrahydrodipicolinate + NADPH + H+ (R04199, EC 1.17.1.8). Catalysed by 4-hydroxy-tetrahydrodipicolinate reductase: Murru_0253.
5) 2,3,4,5-Tetrahydrodipicolinate <=> LL-2,6-Diaminoheptanedioate. LL-2,6-Diaminoheptanedioate + 2-Oxoglutarate <=> 2,3,4,5-Tetrahydrodipicolinate + L-Glutamate + H2O (R07613, EC 2.6.1.83). Catalysed by LL-diaminopimelate aminotransferase: Murru_1975.
6) LL-2,6-Diaminoheptanedioate <=> meso-2,6-Diaminoheptanedioate (R02735, EC 5.1.1.7). Catalysed by diaminopimelate epimerase: Murru_0007.
7) meso-2,6-Diaminoheptanedioate <=> L-Lysine. meso-2,6-Diaminoheptanedioate <=> L-Lysine + CO2 (R00451, EC 4.1.1.20). Catalysed by diaminopimelate decarboxylase: Murru_0355.

Reaction sequence 5:
1) Chorismate <=> Anthranilate. Chorismate + Ammonia <=> Anthranilate + Pyruvate + H2O (R00985, EC 4.1.3.27). Catalysed by anthranilate synthase component I: Murru_2140; anthranilate synthase component II: Murru_2139. Alternatively: Chorismate + L-Glutamine <=> Anthranilate + Pyruvate + L-Glutamate (R00986, EC 4.1.3.27). Catalysed by anthranilate synthase component I: Murru_2140; anthranilate synthase component II: Murru_2139.
2) Anthranilate <=> N-(5-Phospho-D-ribosyl)anthranilate. N-(5-Phospho-D-ribosyl)anthranilate + Diphosphate <=> Anthranilate + 5-Phospho-alpha-D-ribose 1-diphosphate (R01073, EC 2.4.2.18). Catalysed by anthranilate phosphoribosyltransferase: Murru_2138.
3) N-(5-Phospho-D-ribosyl)anthranilate <=> 1-(2-Carboxyphenylamino)-1-deoxy-D-ribulose 5-phosphate (R03509, EC 5.3.1.24). Catalysed by phosphoribosylanthranilate isomerase: Murru_2136.
4) 1-(2-Carboxyphenylamino)-1-deoxy-D-ribulose 5-phosphate <=> Indoleglycerol phosphate. 1-(2-Carboxyphenylamino)-1-deoxy-D-ribulose 5-phosphate <=> Indoleglycerol phosphate + CO2 + H2O (R03508, EC 4.1.1.48). Catalysed by indole-3-glycerol phosphate synthase: Murru_2137.
5) Indoleglycerol phosphate <=> L-Tryptophan. L-Serine + Indoleglycerol phosphate <=> L-Tryptophan + D-Glyceraldehyde 3-phosphate + H2O (R02722, EC 4.2.1.20). Catalysed by tryptophan synthase alpha chain: Murru_2134; tryptophan synthase beta chain: Murru_2135.

Reaction sequence 6:
1) L-Aspartate <=> 4-Phospho-L-aspartate. Reaction R00480 (Murru_1653, Murru_1954, Murru_2447), as in step 1 of reaction sequence 4.
2) 4-Phospho-L-aspartate <=> L-Aspartate 4-semialdehyde. Reaction R02291 (Murru_1251), as in step 2 of reaction sequence 4.
3) L-Aspartate 4-semialdehyde <=> L-Homoserine. L-Homoserine + NAD+ <=> L-Aspartate 4-semialdehyde + NADH + H+ (R01773, EC 1.1.1.3). Catalysed by bifunctional aspartokinase / homoserine dehydrogenase 1: Murru_1954, Murru_2447. Alternatively: L-Homoserine + NADP+ <=> L-Aspartate 4-semialdehyde + NADPH + H+ (R01775, EC 1.1.1.3). Catalysed by bifunctional aspartokinase / homoserine dehydrogenase 1: Murru_1954, Murru_2447.
4) L-Homoserine <=> O-Phospho-L-homoserine. ATP + L-Homoserine <=> ADP + O-Phospho-L-homoserine (R01771, EC 2.7.1.39). Catalysed by homoserine kinase: Murru_2446.
5) O-Phospho-L-homoserine <=> L-Threonine. O-Phospho-L-homoserine + H2O <=> L-Threonine + Orthophosphate (R01466, EC 4.2.3.1). Catalysed by threonine synthase: Murru_2445.

Reaction sequence 7 (genes listed for only part of it):
1) Geranylgeranyl diphosphate <=> Prephytoene diphosphate. 2 Geranylgeranyl diphosphate <=> Diphosphate + Prephytoene diphosphate (R02065, EC 2.5.1.32). Catalysed by 15-cis-phytoene synthase: Murru_2224.
2) Prephytoene diphosphate <=> 15-cis-Phytoene. Prephytoene diphosphate <=> Diphosphate + 15-cis-Phytoene (R04218, EC 2.5.1.32). Catalysed by 15-cis-phytoene synthase: Murru_2224.
3) 15-cis-Phytoene <=> 15,9'-dicis-Phytofluene. Reaction R09653. No gene is listed for this step.
4) 15,9'-dicis-Phytofluene <=> 9,15,9'-tricis-zeta-Carotene. Reaction R09654. No gene is listed for this step.
5) 9,15,9'-tricis-zeta-Carotene <=> 9,9'-dicis-zeta-Carotene. Reaction R09655. No gene is listed for this step.
6) 9,9'-dicis-zeta-Carotene <=> 7,9,9'-tricis-Neurosporene. Reaction R09656. No gene is listed for this step.
7) 7,9,9'-tricis-Neurosporene <=> 7,9,7',9'-tetracis-Lycopene. Reaction R09658. No gene is listed for this step.
8) 7,9,7',9'-tetracis-Lycopene <=> Lycopene. Reaction R07512. No gene is listed for this step.
9) From the product of step 2: 15-cis-Phytoene <=> all-trans-Phytofluene. 15-cis-Phytoene + Acceptor <=> all-trans-Phytofluene + Reduced acceptor (R09692, EC 1.3.99.28, 1.3.99.29, 1.3.99.31). Catalysed by phytoene desaturase: Murru_2225.
10) all-trans-Phytofluene <=> all-trans-zeta-Carotene. all-trans-Phytofluene + Acceptor <=> all-trans-zeta-Carotene + Reduced acceptor (R04787, EC 1.3.99.28, 1.3.99.29, 1.3.99.31). Catalysed by phytoene desaturase: Murru_2225.
11) all-trans-zeta-Carotene <=> all-trans-Neurosporene. all-trans-zeta-Carotene + Reduced acceptor + Oxygen <=> all-trans-Neurosporene + 2 H2O + Acceptor (R04798, EC 1.3.99.26, 1.3.99.28, 1.3.99.31). Catalysed by phytoene desaturase: Murru_2225.
12) all-trans-Neurosporene <=> Lycopene. all-trans-Neurosporene + Reduced acceptor + Oxygen <=> Lycopene + Acceptor + 2 H2O (R04800, EC 1.3.99.26, 1.3.99.31). Catalysed by phytoene desaturase: Murru_2225.

Reaction sequence 8:
1) L-Valine <=> 3-Methyl-2-oxobutanoic acid. Reaction R01214 (Murru_0385, Murru_2933), as in step 5 of reaction sequence 2.
2) 3-Methyl-2-oxobutanoic acid <=> 2-Dehydropantoate. 5,10-Methylenetetrahydrofolate + 3-Methyl-2-oxobutanoic acid + H2O <=> Tetrahydrofolate + 2-Dehydropantoate (R01226, EC 2.1.2.11). Catalysed by 3-methyl-2-oxobutanoate hydroxymethyltransferase: Murru_3405.
3) 2-Dehydropantoate <=> (R)-Pantoate. (R)-Pantoate + NADP+ <=> 2-Dehydropantoate + NADPH + H+ (R02472, EC 1.1.1.169). Catalysed by 2-dehydropantoate 2-reductase: Murru_2591, Murru_2622.
4) New starting compound: L-Aspartate <=> beta-Alanine. L-Aspartate <=> beta-Alanine + CO2 (R00489, EC 4.1.1.11). Catalysed by aspartate 1-decarboxylase: Murru_1074.
5) (R)-Pantoate + beta-Alanine <=> Pantothenate. ATP + (R)-Pantoate + beta-Alanine <=> AMP + Diphosphate + Pantothenate (R02473, EC 6.3.2.1). Catalysed by pantoate--beta-alanine ligase: Murru_1075.

Reaction sequence 9:
1) 3-Methyl-2-oxobutanoic acid + Acetyl-CoA <=> alpha-Isopropylmalate. alpha-Isopropylmalate + CoA <=> Acetyl-CoA + 3-Methyl-2-oxobutanoic acid + H2O (R01213, EC 2.3.3.13). Catalysed by 2-isopropylmalate synthase: Murru_3408.
2) alpha-Isopropylmalate <=> (2R,3S)-3-Isopropylmalate. alpha-Isopropylmalate <=> 2-Isopropylmaleate + H2O (R03968, EC 4.2.1.33). Catalysed by 3-isopropylmalate/(R)-2-methylmalate dehydratase large subunit: Murru_3243; 3-isopropylmalate/(R)-2-methylmalate dehydratase small subunit: Murru_3244. Then: (2R,3S)-3-Isopropylmalate <=> 2-Isopropylmaleate + H2O (R04001, EC 4.2.1.33). Catalysed by 3-isopropylmalate/(R)-2-methylmalate dehydratase large subunit: Murru_3243; 3-isopropylmalate/(R)-2-methylmalate dehydratase small subunit: Murru_3244.
3) (2R,3S)-3-Isopropylmalate => 4-Methyl-2-oxopentanoate. (2R,3S)-3-Isopropylmalate + NAD+ <=> (2S)-2-Isopropyl-3-oxosuccinate + NADH + H+ (R04426, EC 1.1.1.85). Catalysed by 3-isopropylmalate dehydrogenase: Murru_3246, Murru_3409. Then: 4-Methyl-2-oxopentanoate + CO2 <=> (2S)-2-Isopropyl-3-oxosuccinate (R01652). Non-enzymatic.

Reaction sequence 10:
1) D-Glucose 1-phosphate <=> dTDP-glucose. dTTP + D-Glucose 1-phosphate <=> Diphosphate + dTDP-glucose (R02328, EC 2.7.7.24). Catalysed by glucose-1-phosphate thymidylyltransferase: Murru_1356, Murru_1401, Murru_2109.
2) dTDP-glucose <=> dTDP-4-oxo-6-deoxy-D-glucose. dTDP-glucose <=> dTDP-4-oxo-6-deoxy-D-glucose + H2O (R06513, EC 4.2.1.46). Catalysed by dTDP-glucose 4,6-dehydratase: Murru_1355, Murru_1373.
3) dTDP-4-oxo-6-deoxy-D-glucose <=> dTDP-4-dehydro-beta-L-rhamnose (R06514, EC 5.1.3.13). Catalysed by dTDP-4-dehydrorhamnose 3,5-epimerase: Murru_1357.
4) dTDP-4-dehydro-beta-L-rhamnose <=> dTDP-L-rhamnose. dTDP-L-rhamnose + NADP+ <=> dTDP-4-dehydro-beta-L-rhamnose + NADPH + H+ (R02777, EC 1.1.1.133). Catalysed by dTDP-4-dehydrorhamnose reductase: Murru_1354.

Reaction sequence 11:
1) Lycopene <=> gamma-Carotene (R05341, EC 5.5.1.19). Catalysed by lycopene beta-cyclase: Murru_1553.
2) gamma-Carotene <=> beta-Carotene (R03824, EC 5.5.1.19). Catalysed by lycopene beta-cyclase: Murru_1553.
3) beta-Carotene <=> beta-Cryptoxanthin. beta-Carotene + 2 Reduced ferredoxin + H+ + Oxygen <=> beta-Cryptoxanthin + 2 Oxidized ferredoxin + H2O (R07558, EC 1.14.15.24). Catalysed by beta-carotene 3-hydroxylase: Murru_2223.
4) beta-Cryptoxanthin <=> Zeaxanthin. beta-Cryptoxanthin + 2 Reduced ferredoxin + H+ + Oxygen <=> Zeaxanthin + 2 Oxidized ferredoxin + H2O (R07559, EC 1.14.15.24). Catalysed by beta-carotene 3-hydroxylase: Murru_2223.

Reaction sequence 12:
1) Dimethylallyl diphosphate + Isopentenyl diphosphate <=> Geranyl diphosphate. Dimethylallyl diphosphate + Isopentenyl diphosphate <=> Diphosphate + Geranyl diphosphate (R01658, EC 2.5.1.1). Catalysed by geranylgeranyl diphosphate synthase, type II: Murru_1552.
2) Geranyl diphosphate + Isopentenyl diphosphate <=> trans,trans-Farnesyl diphosphate. Geranyl diphosphate + Isopentenyl diphosphate <=> Diphosphate + trans,trans-Farnesyl diphosphate (R02003, EC 2.5.1.10). Catalysed by geranylgeranyl diphosphate synthase, type II: Murru_1552.
3) trans,trans-Farnesyl diphosphate + Isopentenyl diphosphate <=> Geranylgeranyl diphosphate. trans,trans-Farnesyl diphosphate + Isopentenyl diphosphate <=> Diphosphate + Geranylgeranyl diphosphate (R02061, EC 2.5.1.29). Catalysed by geranylgeranyl diphosphate synthase, type II: Murru_1552.

Reaction sequence 13 (genes listed for only part of it):
1) GTP <=> 2,5-Diamino-6-(5-phospho-D-ribosylamino)pyrimidin-4(3H)-one. GTP + 4 H2O <=> Formate + 2,5-Diamino-6-(5-phospho-D-ribosylamino)pyrimidin-4(3H)-one + 2 Orthophosphate (R00425, EC 3.5.4.25). Catalysed by 3,4-dihydroxy 2-butanone 4-phosphate synthase / GTP cyclohydrolase II: Murru_3282.
2) 2,5-Diamino-6-(5-phospho-D-ribosylamino)pyrimidin-4(3H)-one <=> 5-Amino-6-(5'-phosphoribosylamino)uracil. 2,5-Diamino-6-(5-phospho-D-ribosylamino)pyrimidin-4(3H)-one + H2O <=> 5-Amino-6-(5'-phosphoribosylamino)uracil + Ammonia (R03459, EC 3.5.4.26). Catalysed by diaminohydroxyphosphoribosylaminopyrimidine deaminase / 5-amino-6-(5-phosphoribosylamino)uracil reductase: Murru_3474.
3) 5-Amino-6-(5'-phosphoribosylamino)uracil <=> 5-Amino-6-(5'-phospho-D-ribitylamino)uracil. 5-Amino-6-(5'-phospho-D-ribitylamino)uracil + NADP+ <=> 5-Amino-6-(5'-phosphoribosylamino)uracil + NADPH + H+ (R03458, EC 1.1.1.193). Catalysed by diaminohydroxyphosphoribosylaminopyrimidine deaminase / 5-amino-6-(5-phosphoribosylamino)uracil reductase: Murru_3474.
4) 5-Amino-6-(5'-phospho-D-ribitylamino)uracil <=> 5-Amino-6-(1-D-ribitylamino)uracil. Reaction R07280. No gene is listed for this step.
5) New starting compound: D-Ribulose 5-phosphate <=> L-3,4-Dihydroxybutan-2-one 4-phosphate. D-Ribulose 5-phosphate <=> L-3,4-Dihydroxybutan-2-one 4-phosphate + Formate (R07281, EC 4.1.99.12). Catalysed by 3,4-dihydroxy 2-butanone 4-phosphate synthase / GTP cyclohydrolase II: Murru_3282.
6) 5-Amino-6-(1-D-ribitylamino)uracil + L-3,4-Dihydroxybutan-2-one 4-phosphate <=> 6,7-Dimethyl-8-(D-ribityl)lumazine. 5-Amino-6-(1-D-ribitylamino)uracil + L-3,4-Dihydroxybutan-2-one 4-phosphate <=> 6,7-Dimethyl-8-(D-ribityl)lumazine + 2 H2O + Orthophosphate (R04457, EC 2.5.1.78). Catalysed by 6,7-dimethyl-8-ribityllumazine synthase: Murru_0262.
7) 6,7-Dimethyl-8-(D-ribityl)lumazine <=> Riboflavin. 2 6,7-Dimethyl-8-(D-ribityl)lumazine <=> Riboflavin + 5-Amino-6-(1-D-ribitylamino)uracil (R00066, EC 2.5.1.9). Catalysed by riboflavin synthase: Murru_1262.
8) Riboflavin <=> FMN. ATP + Riboflavin <=> ADP + FMN (R00549, EC 2.7.1.26). Catalysed by riboflavin kinase / FMN adenylyltransferase: Murru_1669.
9) FMN <=> FAD. ATP + FMN <=> Diphosphate + FAD (R00161, EC 2.7.7.2). Catalysed by riboflavin kinase / FMN adenylyltransferase: Murru_1669.

Reaction sequence 14 (genes listed for only part of it):
1) Chorismate <=> Isochorismate (R01717, EC 5.4.4.2). Catalysed by isochorismate synthase: Murru_2970.
2) Isochorismate <=> 2-Succinyl-5-enolpyruvyl-6-hydroxy-3-cyclohexene-1-carboxylate. Isochorismate + 2-Oxoglutarate <=> 2-Succinyl-5-enolpyruvyl-6-hydroxy-3-cyclohexene-1-carboxylate + CO2 (R08165, EC 2.2.1.9). Catalysed by 2-succinyl-5-enolpyruvyl-6-hydroxy-3-cyclohexene-1-carboxylate synthase: Murru_2971.
3) 2-Succinyl-5-enolpyruvyl-6-hydroxy-3-cyclohexene-1-carboxylate <=> (1R,6R)-6-Hydroxy-2-succinylcyclohexa-2,4-diene-1-carboxylate. Reaction R08166. No gene is listed for this step.
4) (1R,6R)-6-Hydroxy-2-succinylcyclohexa-2,4-diene-1-carboxylate <=> 2-Succinylbenzoate. 2-Succinylbenzoate + H2O <=> (1R,6R)-6-Hydroxy-2-succinylcyclohexa-2,4-diene-1-carboxylate (R04031, EC 4.2.1.113). Catalysed by o-succinylbenzoate synthase: Murru_2978.
5) 2-Succinylbenzoate <=> 2-Succinylbenzoyl-CoA. ATP + 2-Succinylbenzoate + CoA <=> AMP + Diphosphate + 2-Succinylbenzoyl-CoA (R04030, EC 6.2.1.26). Catalysed by o-succinylbenzoate---CoA ligase: Murru_2980.
6) 2-Succinylbenzoyl-CoA <=> 1,4-Dihydroxy-2-naphthoyl-CoA. 2-Succinylbenzoyl-CoA <=> 1,4-Dihydroxy-2-naphthoyl-CoA + H2O (R07263, EC 4.1.3.36). Catalysed by naphthoate synthase: Murru_0055.
7) 1,4-Dihydroxy-2-naphthoyl-CoA <=> 1,4-Dihydroxy-2-naphthoate. 1,4-Dihydroxy-2-naphthoyl-CoA + H2O <=> 1,4-Dihydroxy-2-naphthoate + CoA (R07262, EC 3.1.2.28). Catalysed by 1,4-dihydroxy-2-naphthoyl-CoA hydrolase: Murru_2969.
8) 1,4-Dihydroxy-2-naphthoate + all-trans-Polyprenyl diphosphate <=> Demethylmenaquinol. all-trans-Polyprenyl diphosphate + 1,4-Dihydroxy-2-naphthoate <=> Demethylmenaquinol + Diphosphate + CO2 (R10757, EC 2.5.1.74). Catalysed by 1,4-dihydroxy-2-naphthoate polyprenyltransferase: Murru_2975.
9) Demethylmenaquinol <=> Menaquinol. Demethylmenaquinol + S-Adenosyl-L-methionine <=> Menaquinol + S-Adenosyl-L-homocysteine (R09736, EC 2.1.1.163). Catalysed by demethylmenaquinone methyltransferase / 2-methoxy-6-polyprenyl-1,4-benzoquinol methylase: Murru_2044.

Reaction sequence 15 (genes listed for only part of it):
1) L-Glutamyl-tRNA(Glu) <=> (S)-4-Amino-5-oxopentanoate. Reaction R04109 (Murru_1491), as in step 2 of reaction sequence 1.
2) (S)-4-Amino-5-oxopentanoate <=> 5-Aminolevulinate. Reaction R02272 (Murru_0800), as in step 3 of reaction sequence 1.
3) 5-Aminolevulinate <=> Porphobilinogen. Reaction R00036 (Murru_1482), as in step 4 of reaction sequence 1.
4) Porphobilinogen <=> Hydroxymethylbilane. Reaction R00084 (Murru_1490), as in step 5 of reaction sequence 1.
5) Hydroxymethylbilane <=> Uroporphyrinogen III. Reaction R03165 (Murru_0997, Murru_1489), as in step 6 of reaction sequence 1.
6) Uroporphyrinogen III <=> Precorrin 2. 2 S-Adenosyl-L-methionine + Uroporphyrinogen III <=> 2 S-Adenosyl-L-homocysteine + Precorrin 2 (R03194, EC 2.1.1.107). Catalysed by uroporphyrin-III C-methyltransferase: Murru_1962, Murru_2740.
7) Precorrin 2 <=> Sirohydrochlorin. Precorrin 2 + NAD+ <=> Sirohydrochlorin + NADH + H+ (R03947, EC 1.3.1.76). Catalysed by precorrin-2 dehydrogenase: Murru_1681.
8) Sirohydrochlorin <=> Siroheme. Reaction R02864. No gene is listed for this step.

Reaction sequence 16 (genes listed for only part of it):
1) Phosphoenolpyruvate + D-Erythrose 4-phosphate <=> 2-Dehydro-3-deoxy-D-arabino-heptonate 7-phosphate. Reaction R01826. No gene is listed for this step.
2) 2-Dehydro-3-deoxy-D-arabino-heptonate 7-phosphate <=> 3-Dehydroquinate. 2-Dehydro-3-deoxy-D-arabino-heptonate 7-phosphate <=> 3-Dehydroquinate + Orthophosphate (R03083, EC 4.2.3.4). Catalysed by 3-dehydroquinate synthase: Murru_2425, Murru_3083.
3) 3-Dehydroquinate <=> 3-Dehydroshikimate. 3-Dehydroquinate <=> 3-Dehydroshikimate + H2O (R03084, EC 4.2.1.10). Catalysed by 3-dehydroquinate dehydratase II: Murru_2390.
4) 3-Dehydroshikimate <=> Shikimate. Reaction R02413. No gene is listed for this step.
5) Shikimate <=> Shikimate 3-phosphate. ATP + Shikimate <=> ADP + Shikimate 3-phosphate (R02412, EC 2.7.1.71). Catalysed by shikimate kinase: Murru_2235.
6) Shikimate 3-phosphate <=> 5-O-(1-Carboxyvinyl)-3-phosphoshikimate. Phosphoenolpyruvate + Shikimate 3-phosphate <=> Orthophosphate + 5-O-(1-Carboxyvinyl)-3-phosphoshikimate (R03460, EC 2.5.1.19). Catalysed by 3-phosphoshikimate 1-carboxyvinyltransferase: Murru_1987.
7) 5-O-(1-Carboxyvinyl)-3-phosphoshikimate <=> Chorismate. 5-O-(1-Carboxyvinyl)-3-phosphoshikimate <=> Chorismate + Orthophosphate (R01714, EC 4.2.3.5). Catalysed by chorismate synthase: Murru_3172.

Reaction sequence 17 (genes listed for only part of it):
1) Acetyl-CoA + Oxaloacetate <=> Citrate. Citrate + CoA <=> Acetyl-CoA + H2O + Oxaloacetate (R00351, EC 2.3.3.1). Catalysed by citrate synthase: Murru_0649.
2) Citrate <=> cis-Aconitate. Citrate <=> cis-Aconitate + H2O (R01325, EC 4.2.1.3). Catalysed by aconitate hydratase A / 2-methylisocitrate dehydratase: Murru_2220, Murru_2634.
3) cis-Aconitate <=> Isocitrate. Isocitrate <=> cis-Aconitate + H2O (R01900, EC 4.2.1.3). Catalysed by aconitate hydratase A / 2-methylisocitrate dehydratase: Murru_2220, Murru_2634.
4) Isocitrate <=> Glyoxylate. Reaction R00479. No gene is listed for this step.
5) Acetyl-CoA + Glyoxylate => (S)-Malate. Reaction R00472 or R00473 then R10612. No gene is listed for this step.
6) (S)-Malate <=> Oxaloacetate. (S)-Malate + NAD+ <=> Oxaloacetate + NADH + H+ (R00342, EC 1.1.1.37). Catalysed by malate dehydrogenase: Murru_0501.

Reaction sequence 18 (genes listed for only part of it):
1) Acetyl-CoA <=> Acetoacetyl-CoA. 2 Acetyl-CoA <=> CoA + Acetoacetyl-CoA (R00238, EC 2.3.1.16, 2.3.1.9). Catalysed by acetyl-CoA C-acetyltransferase: Murru_2454; acetyl-CoA acyltransferase: Murru_0101.
2) Acetoacetyl-CoA + Acetyl-CoA <=> (S)-3-Hydroxy-3-methylglutaryl-CoA. Reaction R01978. No gene is listed for this step.
3) (S)-3-Hydroxy-3-methylglutaryl-CoA <=> (R)-Mevalonate. Reaction R02082. No gene is listed for this step.
4) (R)-Mevalonate <=> (R)-5-Phosphomevalonate. ATP + (R)-Mevalonate <=> ADP + (R)-5-Phosphomevalonate (R02245, EC 2.7.1.36). Catalysed by mevalonate kinase: Murru_0942.
5) (R)-5-Phosphomevalonate <=> (R)-5-Diphosphomevalonate. Reaction R03245. No gene is listed for this step.
6) (R)-5-Diphosphomevalonate <=> Isopentenyl diphosphate. ATP + (R)-5-Diphosphomevalonate <=> ADP + Orthophosphate + Isopentenyl diphosphate + CO2 (R01121, EC 4.1.1.33). Catalysed by diphosphomevalonate decarboxylase: Murru_0943.
7) Isopentenyl diphosphate <=> Dimethylallyl diphosphate (R01123, EC 5.3.3.2). Catalysed by isopentenyl-diphosphate Delta-isomerase: Murru_0019, Murru_2176.

Reaction sequence 19 (genes listed for only part of it):
1) Ammonia <=> L-Glutamine. ATP + L-Glutamate + Ammonia <=> ADP + Orthophosphate + L-Glutamine (R00253, EC 6.3.1.2). Catalysed by glutamine synthetase: Murru_0412, Murru_0414.
2) L-Glutamine <=> Carbamoyl phosphate. 2 ATP + L-Glutamine + HCO3- + H2O <=> 2 ADP + Orthophosphate + L-Glutamate + Carbamoyl phosphate (R00575, EC 6.3.5.5). Catalysed by carbamoyl-phosphate synthase large subunit: Murru_0059; carbamoyl-phosphate synthase small subunit: Murru_0652.
3) Carbamoyl phosphate <=> L-Citrulline. Reaction R01398. No gene is listed for this step.
4) L-Citrulline <=> N-(L-Arginino)succinate. ATP + L-Citrulline + L-Aspartate <=> AMP + Diphosphate + N-(L-Arginino)succinate (R01954, EC 6.3.4.5). Catalysed by argininosuccinate synthase: Murru_0926.
5) N-(L-Arginino)succinate <=> L-Arginine. N-(L-Arginino)succinate <=> Fumarate + L-Arginine (R01086, EC 4.3.2.1). Catalysed by argininosuccinate lyase: Murru_0934.
6) L-Arginine <=> CO2 + Ammonia. Reaction R13308. No gene is listed for this step.

Reaction sequence 20:
1) Chorismate <=> Prephenate (R01715, EC 5.4.99.5). Catalysed by chorismate mutase: Murru_1977.
2) Prephenate <=> Phenylpyruvate. Prephenate <=> Phenylpyruvate + H2O + CO2 (R01373, EC 4.2.1.51). Catalysed by prephenate dehydratase: Murru_1974.
3) Phenylpyruvate <=> L-Phenylalanine. L-Phenylalanine + 2-Oxoglutarate <=> Phenylpyruvate + L-Glutamate (R00694, EC 2.6.1.1, 2.6.1.9). Catalysed by aspartate aminotransferase: Murru_2047, Murru_2102; histidinol-phosphate aminotransferase: Murru_1822, Murru_3114.

Reaction sequence 21 (genes listed for only part of it):
1) Lycopene <=> delta-Carotene. Reaction R06963. No gene is listed for this step.
2) delta-Carotene <=> alpha-Carotene (R06962, EC 5.5.1.19). Catalysed by lycopene beta-cyclase: Murru_1553.
3) alpha-Carotene <=> Zeinoxanthin. alpha-Carotene + 2 Reduced ferredoxin + H+ + Oxygen <=> Zeinoxanthin + 2 Oxidized ferredoxin + H2O (R07530, EC 1.14.15.24). Catalysed by beta-carotene 3-hydroxylase: Murru_2223.
4) Zeinoxanthin <=> Lutein. Reaction R07531. No gene is listed for this step.

Further reactions:
  OPC8-CoA <=> trans-2-Enoyl-OPC8-CoA. OPC8-CoA + FAD <=> trans-2-Enoyl-OPC8-CoA + FADH2 (R07888, EC 1.3.3.6). Catalysed by acyl-CoA oxidase: Murru_1859.
  3-Oxo-OPC8-CoA <=> OPC6-CoA. OPC6-CoA + Acetyl-CoA <=> CoA + 3-Oxo-OPC8-CoA (R07891, EC 2.3.1.16). Catalysed by acetyl-CoA acyltransferase: Murru_0101.
  OPC6-CoA <=> trans-2-Enoyl-OPC6-CoA. OPC6-CoA + FAD <=> trans-2-Enoyl-OPC6-CoA + FADH2 (R07892, EC 1.3.3.6). Catalysed by acyl-CoA oxidase: Murru_1859.
  3-Oxo-OPC6-CoA <=> OPC4-CoA. OPC4-CoA + Acetyl-CoA <=> CoA + 3-Oxo-OPC6-CoA (R07895, EC 2.3.1.16). Catalysed by acetyl-CoA acyltransferase: Murru_0101.
  OPC4-CoA <=> trans-2-Enoyl-OPC4-CoA. OPC4-CoA + FAD <=> trans-2-Enoyl-OPC4-CoA + FADH2 (R07896, EC 1.3.3.6). Catalysed by acyl-CoA oxidase: Murru_1859.
  3-Oxo-OPC4-CoA <=> (+)-7-Isojasmonic acid CoA. (+)-7-Isojasmonic acid CoA + Acetyl-CoA <=> CoA + 3-Oxo-OPC4-CoA (R07899, EC 2.3.1.16). Catalysed by acetyl-CoA acyltransferase: Murru_0101.
  (S)-3-Hydroxy-3-methylglutaryl-CoA <=> (R)-Mevalonate. (R)-Mevalonate + CoA + 2 NAD+ <=> (S)-3-Hydroxy-3-methylglutaryl-CoA + 2 NADH + 2 H+ (R02081, EC 1.1.1.88). Catalysed by hydroxymethylglutaryl-CoA reductase: Murru_0881.
  Glycine <=> L-Serine. 5,10-Methylenetetrahydrofolate + Glycine + H2O <=> Tetrahydrofolate + L-Serine (R00945, EC 2.1.2.1). Catalysed by glycine hydroxymethyltransferase: Murru_3430.
  Glycine <=> Ammonia. Glycine + Tetrahydrofolate + NAD+ <=> 5,10-Methylenetetrahydrofolate + Ammonia + CO2 + NADH + H+ (R01221, EC 1.4.1.27). Catalysed by glycine cleavage system P protein (glycine dehydrogenase): Murru_0718; dihydrolipoyl dehydrogenase: Murru_2392, Murru_3269; glycine cleavage system T protein (aminomethyltransferase): Murru_2444; glycine cleavage system H protein: Murru_1869.
  2-Methoxy-6-all-trans-polyprenyl-1,4-benzoquinol <=> 5-Methoxy-2-methyl-3-(all-trans-polyprenyl)benzene-1,4-diol. S-Adenosyl-L-methionine + 2-Methoxy-6-all-trans-polyprenyl-1,4-benzoquinol <=> S-Adenosyl-L-homocysteine + 5-Methoxy-2-methyl-3-(all-trans-polyprenyl)benzene-1,4-diol (R09737, EC 2.1.1.201). Catalysed by demethylmenaquinone methyltransferase / 2-methoxy-6-polyprenyl-1,4-benzoquinol methylase: Murru_2044.
  D-Fructose 6-phosphate <=> D-Mannose 6-phosphate. D-Mannose 6-phosphate <=> D-Fructose 6-phosphate (R00772, EC 5.3.1.8). Catalysed by mannose-6-phosphate isomerase: Murru_2178.
  D-Mannose 6-phosphate <=> D-Mannose 1-phosphate (R01818, EC 5.4.2.8). Catalysed by phosphomannomutase: Murru_3165.
  D-Mannose 1-phosphate <=> GDP-mannose. GTP + D-Mannose 1-phosphate <=> Diphosphate + GDP-mannose (R00885, EC 2.7.7.13). Catalysed by mannose-1-phosphate guanylyltransferase: Murru_0729.
  D-Glyceraldehyde 3-phosphate + Pyruvate <=> 1-Deoxy-D-xylulose 5-phosphate. Pyruvate + D-Glyceraldehyde 3-phosphate <=> 1-Deoxy-D-xylulose 5-phosphate + CO2 (R05636, EC 2.2.1.7). Catalysed by 1-deoxy-D-xylulose-5-phosphate synthase: Murru_1538.
  Anthraniloyl-CoA <=> 2-Methylquinolin-4-ol. Anthraniloyl-CoA + 2 Malonyl-CoA <=> 2-Methylquinolin-4-ol + 3 CO2 + 3 CoA (R12049, EC 2.3.1.-). Catalysed by acyl carrier protein: Murru_1208.
  Indoleglycerol phosphate <=> Indole. Indoleglycerol phosphate <=> Indole + D-Glyceraldehyde 3-phosphate (R02340, EC 4.2.1.20). Catalysed by tryptophan synthase alpha chain: Murru_2134; tryptophan synthase beta chain: Murru_2135.
  L-Methionine <=> S-Adenosyl-L-methionine. Orthophosphate + Diphosphate + S-Adenosyl-L-methionine <=> ATP + L-Methionine + H2O (R00177, EC 2.5.1.6). Catalysed by S-adenosylmethionine synthetase: Murru_1950.
  L-Tryptophan <=> Tryptamine. L-Tryptophan <=> Tryptamine + CO2 (R00685, EC 4.1.1.105, 4.1.1.28). Catalysed by aromatic-L-amino-acid/L-tryptophan decarboxylase: Murru_1972.
  ADP-glucose <=> Amylose. ADP-glucose + Amylose <=> ADP + Amylose (R02421, EC 2.4.1.21). Catalysed by starch synthase: Murru_0650, Murru_1076.
  Amylose <=> Starch (R02110, EC 2.4.1.18). Catalysed by 1,4-alpha-glucan branching enzyme: Murru_2397.
  L-Serine <=> O-Acetyl-L-serine. L-Serine + Acetyl-CoA <=> O-Acetyl-L-serine + CoA (R00586, EC 2.3.1.30). Catalysed by serine O-acetyltransferase: Murru_1366, Murru_3126.

This pathway is Biosynthesis of secondary metabolites - Allomuricauda ruestringensis.
KEGG pathway mrs01110
Class: Pathway map
